beta-Alanine Metabolism (SMP0428241)

Organism: Bacteroides sp. D2
Category: Metabolite Pathway / Metabolic
Propagated by homology from SMP0000915

Description:
Beta-Alanine metabolism starts as a product of aspartate metabolism. Aspartate is decarboxylated by aspartate 1-decarboxylase, releasing carbon dioxide and beta-alanine. Beta-Alanine is then metabolized through a pantothenate synthease resulting in pantothenic acid. Pantothenic acid then undergoes phosphorylation through an ATP-driven pantothenate kinase, resulting in D-4-phosphopantothenate. Pantothenate, vitamin B5, is a precursor for synthesis of 4'-phosphopantetheine moiety of coenzyme A and acyl carrier protein. Plants and microorganisms can synthesize pantothenate de novo, but animals must obtain it from diet. Enzymes of beta-alanine metabolism are targets for anti-microbial drugs.